Pathway: Nitrogen cycle - Clostridium pasteurianum BC1
KEGG pathway cpas01310
Organism: Clostridium pasteurianum BC1 (Prokaryotes > Bacteria > Clostridia > Clostridium)
Projected from a reference pathway through KEGG orthologs, so not all of it need apply to this organism.
Class: Pathway map

This map is essentially the same as map00910 Nitrogen metabolism, but an emphasis here is how chemical compounds are transformed as a biogeochemical cycle and how different microorganisms are involved in specific transformation processes represented by KEGG module M numbers. They include: nitrogen fixation of converting atmospheric nitrogen to ammonia by diazotrophs, such as Rhizobium and Klebsiella, nitrification or oxidation of ammonia to nitrite and nitrate by denitrifying bacteria, such as Nitrosospira, denitrification or reduction of nitrate ultimately to molecular nitrogen by denitrifying bacteria, such as Pseudomonas, dissimilatory nitrate reduction from nitrate to ammonia by many bacteria including Enterobacteria, and annamox or anaerobic ammonium oxidation for conversion of nitrite and ammonium ion directly to molecular nitrogen by certain Planctomycetota. In the nitrogen cycle, eukaryotes are involved only in the energy-consuming assimilatory nitrate reduction. More details of organism groups responsible for each transformation step can be viewed from Taxonomy mapping.

Reactions:
* Nitrogen => Ammonia. 16 ATP + Nitrogen + 8 Reduced ferredoxin + 8 H+ + 16 H2O <=> 16 Orthophosphate + 16 ADP + 8 Oxidized ferredoxin + 2 Ammonia + Hydrogen (R05185, EC 1.18.6.1). Catalysed by nitrogenase molybdenum-iron protein alpha chain: Clopa_1023, Clopa_2126, Clopa_2358, Clopa_2678, Clopa_3463, Clopa_4170, Clopa_4182, Clopa_4189, Clopa_4213, Clopa_4237, Clopa_4707, Clopa_4845; nitrogenase iron protein NifH: Clopa_1056, Clopa_3464, Clopa_3465, Clopa_3474, Clopa_4148, Clopa_4183; nitrogenase molybdenum-iron protein beta chain: Clopa_1024, Clopa_1025, Clopa_2127, Clopa_2359, Clopa_2677, Clopa_3462, Clopa_4134, Clopa_4181, Clopa_4188, Clopa_4212, Clopa_4238, Clopa_4706, Clopa_4846.
* Nitrogen => Ammonia. 12 Reduced ferredoxin + 12 H+ + Nitrogen + 40 ATP + 40 H2O <=> 12 Oxidized ferredoxin + 3 Hydrogen + 2 Ammonia + 40 ADP + 40 Orthophosphate (R12084, EC 1.18.6.2). Catalysed by vanadium-dependent nitrogenase alpha chain: Clopa_3473; vanadium-dependent nitrogenase beta chain: Clopa_3471; vanadium nitrogenase delta subunit: Clopa_3472.
* Nitrite => Ammonia. Ammonia + 2 H2O + 6 Oxidized ferredoxin <=> Nitrite + 6 Reduced ferredoxin + 6 H+ (R00790, EC 1.7.7.1). Catalysed by ferredoxin-nitrite reductase: Clopa_4268.

Modules complete in this genome:
* Nitrogen fixation, nitrogen => ammonia (M00175)
